Porphyrin and chlorophyll metabolism in Mycobacterium abscessus (strain ATCC 19977 / DSM 44196)
Subsystem of Path2Models BMID000000140460, a genome-scale metabolic model of Mycobacterium abscessus (strain ATCC 19977 / DSM 44196). It holds 56 reactions and 57 genes.
The model assigns no subsystems; reactions are grouped by the KEGG pathway of their KEGG reaction, so a group may be only a fragment of its pathway. Arrows are two-way because the pipeline did not curate directions.

1. protoheme IX farnesyltransferase (MNXR55622_i), EC 2.5.1.-
   H2O + heme b + Farnesyl diphosphate ⇌ diphosphate(3-) + ferroheme o  (intracellular)
   Genes: MAB_RS13995 or MetaCyc_GJTG_2771_MONOMER
   KEGG R07411

2. R07412 (MNXR2936_i)
   ferroheme o ⇌ heme a  (intracellular)
   Genes: MAB_RS13975
   KEGG R07412

3. L-glutamate:tRNA(Glu) ligase (AMP-forming) (MNXR48752_i), EC 6.1.1.17, 6.1.1.24
   ATP + L-glutamate + tRNA(Glu) ⇌ diphosphate(3-) + AMP + L-glutamyl-tRNA(Glu)  (intracellular)
   Genes: gluQRS or gltX or MetaCyc_GJTG_3314_MONOMER
   KEGG R05578

4. L-glutamate-semialdehyde: NADP+ oxidoreductase(L-glutamyl-tRNA(Glu)-forming) (MNXR48203_i), EC 1.2.1.70
   H(+) + NADPH + L-glutamyl-tRNA(Glu) ⇌ (S)-4-amino-5-oxopentanoic acid zwitterion + NADP(+) + tRNA(Glu)  (intracellular)
   Genes: MAB_RS20250 or MetaCyc_GJTG_4013_MONOMER
   KEGG R04109

5. (S)-4-Amino-5-oxopentanoate 4,5-aminomutase (MNXR2422_i), EC 5.4.3.8
   5-aminolevulinate ⇌ (S)-4-amino-5-oxopentanoic acid zwitterion  (intracellular)
   Genes: hemL or MetaCyc_GJTG_3998_MONOMER
   KEGG R02272

6. R05812 (MNXR55165_i), EC 1.3.1.54
   H(+) + cobalt-precorrin-6A + NADPH ⇌ NADP(+) + cobalt-dihydro-precorrin 6  (intracellular)
   Genes: MAB_RS11205
   KEGG R05812

7. precorrin-6Y:NADP+ oxidoreductase (MNXR32809_i), EC 1.3.1.54
   H(+) + H(+) + precorrin-6A + NADPH ⇌ NADP(+) + precorrin-6B  (intracellular)
   Genes: MAB_RS11205
   KEGG R05150

8. magnesium-protoporphyrin-IX 13-monomethyl ester,NADPH:oxygen oxidoreductase (hydroxylating) (MNXR51738_i), EC 1.14.13.81
   H2O + NADP(+) + 131-hydroxy-magnesium-protoporphyrin IX 13-monomethyl ester ⇌ H(+) + dioxygen + NADPH + magnesium-protoporphyrin IX 13-monomethyl ester  (intracellular)
   KEGG R06265

9. S-adenosyl-L-methionine:magnesium-protoporphyrin-IX O-methyltransferase (MNXR51131_i), EC 2.1.1.11
   S-adenosyl-L-homocysteine + magnesium-protoporphyrin IX 13-monomethyl ester ⇌ S-adenosyl-L-methionine + Mg-protoporphyrin  (intracellular)
   KEGG R04237

10. coproporphyrinogen-III:S-adenosyl-L-methionine oxidoreductase(decarboxylating) (MNXR1273_i), EC 1.3.99.22
   2 CO(2) + 2 5'-deoxyadenosine + protoporphyrinogen(2-) + 2 L-methionine zwitterion ⇌ 2 S-adenosyl-L-methionine + coproporphyrinogen III(4-)  (intracellular)
   Genes: hemW or MetaCyc_GJTG_1674_MONOMER
   KEGG R06895

11. S-adenosyl-L-methionine:uroporphyrin-III C-methyltransferase (MNXR32574_i), EC 2.1.1.107
   H(+) + 2 S-adenosyl-L-homocysteine + dihydrosirohydrochlorin ⇌ 2 S-adenosyl-L-methionine + uroporphyrinogen III(8-)  (intracellular)
   Genes: cobA or MAB_RS20240
   KEGG R03194

12. S-adenosyl-L-methionine:cobalt-factor-II C20-methyltransferase (MNXR59918_i), EC 2.1.1.151
   H(+) + S-adenosyl-L-homocysteine + cobalt-factor III ⇌ S-adenosyl-L-methionine + cobalt-sirohydrochlorin  (intracellular)
   Genes: MAB_RS11210
   KEGG R05808

13. R05809 (MNXR30917_i), EC 2.1.1.131
   S-adenosyl-L-homocysteine + cobalt-precorrin 4 ⇌ S-adenosyl-L-methionine + cobalt-precorrin 3  (intracellular)
   Genes: MAB_RS11210
   KEGG R05809

14. cobalt-precorrin-4 methyltransferase (MNXR30918_i), EC 2.1.1.133
   H(+) + S-adenosyl-L-homocysteine + cobalt-precorrin 5 ⇌ S-adenosyl-L-methionine + cobalt-precorrin 4  (intracellular)
   Genes: cobM
   KEGG R05810

15. S-adenosyl-L-methionine:precorrin-4 C20-methyltransferase (MNXR32098_i), EC 2.1.1.130
   H(+) + precorrin-3A(7-) + S-adenosyl-L-homocysteine ⇌ S-adenosyl-L-methionine + dihydrosirohydrochlorin  (intracellular)
   Genes: MAB_RS11210
   KEGG R03948

16. S-adenosyl-L-methionine:precorrin-3B C17-methyltransferase (MNXR4114_i), EC 2.1.1.131
   2 H(+) + precorrin-4(8-) + S-adenosyl-L-homocysteine ⇌ precorrin-3B(7-) + S-adenosyl-L-methionine  (intracellular)
   Genes: MAB_RS11210
   KEGG R05180

17. S-adenosyl-L-methionine:precorrin-4 C11 methyltransferase (MNXR4113_i), EC 2.1.1.133
   H(+) + precorrin-5(8-) + S-adenosyl-L-homocysteine ⇌ precorrin-4(8-) + S-adenosyl-L-methionine  (intracellular)
   Genes: cobM or MetaCyc_GJTG_2208_MONOMER
   KEGG R05181

18. R05219 (MNXR4564_i), EC 2.1.1.152
   2 H(+) + precorrin-6A + S-adenosyl-L-homocysteine + acetate ⇌ precorrin-5(8-) + S-adenosyl-L-methionine + H2O  (intracellular)
   Genes: cobF
   KEGG R05219

19. S-Adenosyl-L-methionine:1-precorrin-6Y C5,15-methyltransferase (C-12-decarboxylating) (MNXR32100_i), EC 2.1.1.132
   2 H(+) + CO(2) + precorrin-8X(7-) + 2 S-adenosyl-L-homocysteine ⇌ 2 S-adenosyl-L-methionine + precorrin-6B  (intracellular)
   Genes: MAB_RS11195 or MetaCyc_GJTG_2207_MONOMER
   KEGG R05149

20. precorrin-3A,NADH:oxygen oxidoreductase (20-hydroxylating) (MNXR8364_i), EC 1.14.13.83
   H(+) + NADH(2-) + precorrin-3A(7-) + dioxygen ⇌ precorrin-3B(7-) + H2O + NAD(+)  (intracellular)
   Genes: cobG
   KEGG R05217

21. S-Adenosyl-L-methionine:uroporphyrin-III C-methyltransferase (MNXR32398_i), EC 1.3.1.76, 2.1.1.107
   H(+) + NADH(2-) + sirohydrochlorin ⇌ NAD(+) + dihydrosirohydrochlorin  (intracellular)
   Genes: cobA
   KEGG R03947

22. Uroporphyrinogen-III carboxy-lyase (MNXR5288_i), EC 4.1.1.37
   4 H(+) + uroporphyrinogen III(8-) ⇌ 4 CO(2) + coproporphyrinogen III(4-)  (intracellular)
   Genes: hemE or MetaCyc_GJTG_3002_MONOMER
   KEGG R03197

23. Uroporphyrinogen I carboxy-lyase (MNXR5289_i), EC 4.1.1.37
   4 H(+) + uroporphyrinogen I ⇌ 4 CO(2) + coproporphyrinogen I  (intracellular)
   Genes: hemE or MetaCyc_GJTG_3002_MONOMER
   KEGG R04972

24. Coproporphyrinogen:oxygen oxidoreductase(decarboxylating) (MNXR1272_i), EC 1.3.3.3
   2 H(+) + dioxygen + coproporphyrinogen III(4-) ⇌ 2 CO(2) + 2 H2O + protoporphyrinogen(2-)  (intracellular)
   Genes: hemW or MetaCyc_GJTG_1674_MONOMER
   KEGG R03220

25. protoporphyrinogen-IX:oxygen oxidoreductase (MNXR56673_i), EC 1.3.3.4
   3 hydrogen peroxide + Protoporphyrin ⇌ protoporphyrinogen(2-) + 3 dioxygen  (intracellular)
   Genes: MAB_RS15145 or MetaCyc_GJTG_3001_MONOMER
   KEGG R03222

26. Hemoglobin:oxygen oxidoreductase (alpha-methylene-oxydizing, hydroxylating) (MNXR59514_i), EC 1.14.99.3
   Fe(3+) + 3 H2O + carbon monoxide(1+) + biliverdin(2-) + FAD + globin ⇌ FADH2 + 3 dioxygen + hemoglobin  (intracellular)
   Genes: MAB_RS24165
   KEGG R03683

27. magnesium-protoporphyrin-IX 13-monomethyl ester,NADPH:oxygen oxidoreductase (hydroxylating) (MNXR37660_i), EC 1.14.13.81
   2 H2O + NADP(+) + 131-oxo-magnesium-protoporphyrin IX 13-monomethyl ester ⇌ H(+) + dioxygen + NADPH + 131-hydroxy-magnesium-protoporphyrin IX 13-monomethyl ester  (intracellular)
   KEGG R06266

28. magnesium-protoporphyrin-IX 13-monomethyl ester,NADPH:oxygen oxidoreductase (hydroxylating) (MNXR37661_i), EC 1.14.13.81
   2 H2O + NADP(+) + divinyl protochlorophyllide a ⇌ H(+) + dioxygen + NADPH + 131-oxo-magnesium-protoporphyrin IX 13-monomethyl ester  (intracellular)
   KEGG R06267

29. protoporphyrinogen IX:menaquinone oxidoreductase (MNXR61165_i), EC 1.3.5.3
   Protoporphyrin + 3 Menaquinol ⇌ protoporphyrinogen(2-) + 3 Menaquinone  (intracellular)
   Genes: MAB_RS15145
   KEGG R09489

30. Hydroxymethylbilane hydro-lyase(cyclizing) (MNXR5287_i), EC 4.2.1.75
   H2O + uroporphyrinogen III(8-) ⇌ preuroporphyrinogen(8-)  (intracellular)
   Genes: MAB_RS17865 or MAB_RS20240
   KEGG R03165

31. porphobilinogen:(4-[2-carboxyethyl]-3-[carboxymethyl]pyrrol-2-yl)methyltransferase (hydrolysing) (MNXR2980_i), EC 2.5.1.61, 4.2.1.24, 4.3.1.8
   H2O + 4 porphobilinogen(1-) ⇌ 4 NH4(+) + preuroporphyrinogen(8-)  (intracellular)
   Genes: hemC
   KEGG R00084

32. Magnesium-protoporphyrin IX chelatase (MNXR55730_i), EC 6.6.1.1
   H2O + ATP + Mg(2+) + Protoporphyrin ⇌ 3 H(+) + ADP + phosphate + Mg-protoporphyrin  (intracellular)
   Genes: MAB_RS16010 or MetaCyc_GJTG_3172_MONOMER or MetaCyc_GJTG_3227_MONOMER
   KEGG R03877

33. Chlorophyllide-a:NADP+ 7,8-oxidoreductase (MNXR38018_i), EC 1.3.1.33
   H(+) + NADPH + monovinyl protochlorophyllide a ⇌ NADP(+) + chlorophyllide a  (intracellular)
   KEGG R03845

34. ATP-dependent ferredoxin:protochlorophyllide-a 7,8-oxidoreductase (MNXR60060_i), EC 1.3.7.7
   reduced ferredoxin + 2 ATP + chlorophyllide a ⇌ oxidized ferredoxin + 2 ADP + 2 phosphate + monovinyl protochlorophyllide a  (intracellular)
   KEGG R06282

35. chlorophyllide-a:NADP+ oxidoreductase (MNXR38021_i), EC 1.3.1.33, 1.3.1.75
   H(+) + NADPH + divinyl protochlorophyllide a ⇌ NADP(+) + monovinyl protochlorophyllide a  (intracellular)
   KEGG R06896

36. R05222 (MNXR356_i), EC 2.7.7.62
   H(+) + GTP + adenosylcobinamide phosphate(1-) ⇌ diphosphate(3-) + adenosylcobinamide-GDP  (intracellular)
   Genes: MAB_RS10005 or MetaCyc_GJTG_1965_MONOMER
   KEGG R05222

37. R05223 (MNXR496_i), EC 2.7.8.26
   H(+) + GMP(3-) + adenosylcobalamin ⇌ adenosylcobinamide-GDP + alpha-ribazole  (intracellular)
   Genes: MAB_RS09995 or MetaCyc_GJTG_1963_MONOMER
   KEGG R05223

38. R04594 (MNXR4671_i), EC 3.1.3.73
   alpha-ribazole + phosphate ⇌ alpha-ribazole 5'-phosphate(2-) + H2O  (intracellular)
   KEGG R04594

39. Nicotinate-nucleotide:dimethylbenzimidazole phospho-D-ribosyltransferase (MNXR3837_i), EC 2.4.2.21
   H(+) + alpha-ribazole 5'-phosphate(2-) + nicotinate ⇌ 5,6-dimethylbenzimidazole + nicotinate beta-D-ribonucleotide  (intracellular)
   Genes: cobT or MetaCyc_GJTG_1964_MONOMER
   KEGG R04148

40. protoheme ferro-lyase (protoporphyrin-forming) (MNXR55401_i), EC 4.99.1.1
   2 H(+) + heme b ⇌ Fe(2+) + Protoporphyrin  (intracellular)
   Genes: MAB_RS13810 or MetaCyc_GJTG_2734_MONOMER
   KEGG R00310

41. S-Adenosyl-L-methionine:uroporphyrin-III C-methyltransferase (MNXR55914_i), EC 4.99.1.4
   H(+) + 2 H(+) + siroheme ⇌ Fe(2+) + sirohydrochlorin  (intracellular)
   Genes: cobA or MetaCyc_GJTG_3158_MONOMER
   KEGG R02864

42. 5-aminolevulinate hydro-lyase (adding 5-aminolevulinate and cyclizing; porphobilinogen-forming) (MNXR4380_i), EC 4.2.1.24
   H(+) + 2 H2O + porphobilinogen(1-) ⇌ 2 5-aminolevulinate  (intracellular)
   Genes: hemB or MetaCyc_GJTG_4010_MONOMER
   KEGG R00036

43. Precorrin 8X 11,12-methylmutase (MNXR32101_i), EC 5.4.1.2
   H(+) + precorrin-8X(7-) ⇌ hydrogenobyrinate  (intracellular)
   Genes: MAB_RS11215 or MetaCyc_GJTG_2211_MONOMER
   KEGG R05177

44. R05224 (MNXR36169_i), EC 6.3.5.9
   2 H2O + 2 ATP + 2 L-glutamine zwitterion + hydrogenobyrinate ⇌ 2 H(+) + 2 ADP + 2 L-glutamate + 2 phosphate + hydrogenobyrinate a,c-diamide  (intracellular)
   Genes: MAB_RS16000 or MetaCyc_GJTG_3170_MONOMER or MetaCyc_GJTG_3551_MONOMER or MetaCyc_GJTG_4965_MONOMER
   KEGG R05224

45. cobyrinate:L-glutamine amido-ligase (ADP-forming) (MNXR36227_i), EC 6.3.5.11
   2 H(+) + 2 ADP + 2 L-glutamate + 2 phosphate + cob(II)yrinic acid a,c diamide(4-) ⇌ cob(II)yrinate(6-) + 2 H2O + 2 ATP + 2 L-glutamine zwitterion  (intracellular)
   Genes: MAB_RS16000
   KEGG R05815

46. R05814 (MNXR55166_i), EC 5.4.1.2
   cob(II)yrinate(6-) ⇌ cobalt-precorrin-8X  (intracellular)
   Genes: MAB_RS11215
   KEGG R05814

47. R05225 (MNXR36170_i), EC 6.3.5.10
   4 H(+) + 4 ADP + adenosylcobyrate + 4 L-glutamate + 4 phosphate ⇌ adenosylcob(III)yrinate a,c-diamide + 4 H2O + 4 ATP + 4 L-glutamine zwitterion  (intracellular)
   Genes: MAB_RS16040 or MetaCyc_GJTG_327_MONOMER or MetaCyc_GJTG_3178_MONOMER
   KEGG R05225

48. ATP:cob(I)yrinic acid-a,c-diamide Cobeta-adenosyltransferase (MNXR55175_i), EC 2.5.1.17
   H(+) + ATP + Cob(I)yrinate a,c diamide ⇌ adenosylcob(III)yrinate a,c-diamide + triphosphate(4-)  (intracellular)
   Genes: cobO
   KEGG R05220

49. ATP:cobinamide Cobeta-adenosyltransferase (MNXR1053_i), EC 2.5.1.17
   H(+) + cob(I)inamide + ATP ⇌ triphosphate(4-) + adenosylcobinamide  (intracellular)
   Genes: cobO or MetaCyc_GJTG_3171_MONOMER
   KEGG R07268

50. R05221 (MNXR495_i), EC 2.7.1.156
   H(+) + ADP + adenosylcobinamide phosphate(1-) ⇌ ATP + adenosylcobinamide  (intracellular)
   Genes: MAB_RS10005 or MetaCyc_GJTG_1965_MONOMER
   KEGG R05221

51. R06558 (MNXR60183_i), EC 2.7.1.156
   H(+) + GTP + adenosylcobinamide ⇌ H(+) + GDP(2-) + adenosylcobinamide phosphate(1-)  (intracellular)
   Genes: MAB_RS10005
   KEGG R06558

52. adenosylcobyric acid:(R)-1-aminopropan-2-yl phosphate ligase (MNXR469_i), EC 6.3.1.10
   H(+) + ADP + adenosylcobinamide phosphate(1-) + phosphate ⇌ (R)-1-ammoniopropan-2-yl phosphate(1-) + ATP + adenosylcobyrate  (intracellular)
   Genes: MAB_RS09720
   KEGG R06529

53. adenosylcobyric acid:(R)-1-aminopropan-2-ol ligase (ADP-forming) (MNXR468_i), EC 6.3.1.10
   H(+) + adenosylcobinamide + ADP + phosphate ⇌ (2R)-2-hydroxypropylammonium + ATP + adenosylcobyrate  (intracellular)
   Genes: MAB_RS09720
   KEGG R07302

54. adenosylcobinamide amidohydrolase (MNXR494_i), EC 3.5.1.90
   H2O + adenosylcobinamide ⇌ (2R)-2-hydroxypropylammonium + adenosylcobyrate  (intracellular)
   Genes: MAB_RS09720
   KEGG R05226

55. ATP:cob(I)alamin Co-beta-adenosyltransferase (MNXR39725_i), EC 2.5.1.17
   H(+) + ATP + cob(I)alamin ⇌ triphosphate(4-) + adenosylcobalamin  (intracellular)
   Genes: MetaCyc_GJTG_3171_MONOMER
   KEGG R01492

56. hydrogenobyrinic-acid-a,c-diamide:cobalt cobalt-ligase (ADP-forming) (MNXR55153_i), EC 6.6.1.2
   H2O + ATP + Co(2+) + hydrogenobyrinate a,c-diamide ⇌ 3 H(+) + ADP + phosphate + cob(II)yrinic acid a,c diamide(4-)  (intracellular)
   Genes: cobN or MetaCyc_GJTG_2213_MONOMER
   KEGG R05227

Genes: hemW, MetaCyc_GJTG_1674_MONOMER, MAB_RS13995, MetaCyc_GJTG_2771_MONOMER, MAB_RS13810, MetaCyc_GJTG_2734_MONOMER, MAB_RS16010, MetaCyc_GJTG_3172_MONOMER, MetaCyc_GJTG_3227_MONOMER, MAB_RS15145, MetaCyc_GJTG_3001_MONOMER, hemE, MetaCyc_GJTG_3002_MONOMER, MAB_RS17865, MAB_RS20240, cobA, hemC, hemB, MetaCyc_GJTG_4010_MONOMER, hemL, MetaCyc_GJTG_3998_MONOMER, MAB_RS20250, MetaCyc_GJTG_4013_MONOMER, gluQRS, gltX, MetaCyc_GJTG_3314_MONOMER, MetaCyc_GJTG_3158_MONOMER, MAB_RS11210, cobM, MAB_RS11205, cobG, MetaCyc_GJTG_2208_MONOMER, cobF, MAB_RS11215, MetaCyc_GJTG_2211_MONOMER, MAB_RS16000, MetaCyc_GJTG_3170_MONOMER, MetaCyc_GJTG_3551_MONOMER, MetaCyc_GJTG_4965_MONOMER, cobN, MetaCyc_GJTG_2213_MONOMER, cobO, MAB_RS16040, MetaCyc_GJTG_327_MONOMER, MetaCyc_GJTG_3178_MONOMER, MetaCyc_GJTG_3171_MONOMER, MAB_RS10005, MetaCyc_GJTG_1965_MONOMER, MAB_RS09995, MetaCyc_GJTG_1963_MONOMER, cobT, MetaCyc_GJTG_1964_MONOMER, MAB_RS13975, MAB_RS09720, MAB_RS11195, MetaCyc_GJTG_2207_MONOMER, MAB_RS24165